AGORA 1.03 Enterobacter cloacae EcWSU1: Reactions with no subsystem
Organism: Enterobacter cloacae EcWSU1
23 reactions and 61 genes.

reaction | equation | compartment | EC | gene rule | PMID
ATPS4: ATP synthase (four protons for one ATP) | ADP [cytosol] + 4 H+ [extracellular space] + phosphate [cytosol] => ATP [cytosol] + H2O [cytosol] + 3 H+ [cytosol] | several | - | 1045856.3.peg.4405 and 1045856.3.peg.4406 and 1045856.3.peg.4407 and 1045856.3.peg.4408 and 1045856.3.peg.4409 and 1045856.3.peg.4410 and 1045856.3.peg.4411 and 1045856.3.peg.4412 | -
CYTBD: cytochrome oxidase bd (ubiquinol-8: 2 protons) | 2 H+ [cytosol] + 0.5 O2 [cytosol] + Ubiquinol-8 [cytosol] => H2O [cytosol] + 2 H+ [extracellular space] + Ubiquinone-8 [cytosol] | several | - | (1045856.3.peg.1241 and 1045856.3.peg.1242) or (1045856.3.peg.2061 and 1045856.3.peg.2062) | -
FDH2: formate dehydrogenase (quinone-8: 2 protons) | Formate [cytosol] + 3 H+ [cytosol] + Ubiquinone-8 [cytosol] => CO2 [cytosol] + 2 H+ [extracellular space] + Ubiquinol-8 [cytosol] | several | 1.2.2.1 | (g.23417.CDS.4337 or g.23417.CDS.4347 or g.23417.CDS.4052) and g.23417.CDS.4416 and g.23417.CDS.2296 and g.23417.CDS.2458 and (g.23417.CDS.2608 or g.23417.CDS.2767 or g.23417.CDS.2470) and (g.23417.CDS.1509 or g.23417.CDS.597 or g.23417.CDS.830 or g.23417.CDS.720) and g.23417.CDS.4128 | -
FDMO: FMNH2-dependent monooxygenase | Reduced FMN + Isethionic acid + O2 => FMN + glycolaldehyde + H2O + H+ + Sulfite | cytosol | 1.14.14.5 | g.23417.CDS.1364 | -
FDMO2: FMNH2-dependent monooxygenase (methanesulfonate) | Reduced FMN + methanesulfonate + O2 => formaldehyde + FMN + H2O + H+ + Sulfite | cytosol | 1.14.14.34, 1.14.14.5, 1.14.14. | g.23417.CDS.1364 | -
FDMO3: FMNH2-dependent monooxygenase (ethanesulfonate) | ethanesulfonate + Reduced FMN + O2 => acetaldehyde + FMN + H2O + H+ + Sulfite | cytosol | - | g.23417.CDS.1364 | -
FDMO4: FMNH2-dependent monooxygenase (butanesulfonate) | butanesulfonate + Reduced FMN + O2 => Butanal + FMN + H2O + H+ + Sulfite | cytosol | 1.14.14.5 | g.23417.CDS.1364 | -
FDMO5: FMN-dependent monooxygenase (hexanesulfonate) | Reduced FMN + hexanesulfonate + O2 => FMN + H2O + H+ + hexanal + Sulfite | cytosol | - | g.23417.CDS.1364 | -
FDMO6: FMNH2-dependent monooxygenase (sulfoacetate) | Reduced FMN + O2 + sulfoacetate => FMN + glyoxylate + H2O + H+ + Sulfite | cytosol | - | g.23417.CDS.1364 | -
FRDO: frdo | Reduced ferredoxin + NADP+ => Oxidized ferredoxin + H+ + NADPH | cytosol | 1.18.1.2 | g.23417.CDS.4195 | -
HYD1: hydrogenase (ubiquinone-8: 2 protons) | Hydrogen [cytosol] + 2 H+ [cytosol] + Ubiquinone-8 [cytosol] => 2 H+ [extracellular space] + Ubiquinol-8 [cytosol] | several | - | g.23417.CDS.3492 and g.23417.CDS.3878 and g.23417.CDS.3680 and unknown gene and g.23417.CDS.3214 and g.23417.CDS.1397 and g.23417.CDS.3680 and g.23417.CDS.3680 and g.23417.CDS.3777 and g.23417.CDS.3631 | -
NADH5: NADH dehydrogenase (ubiquinone-8 ) | H+ + NADH + Ubiquinone-8 => NAD+ + Ubiquinol-8 | cytosol | - | g.23417.CDS.2536 or g.23417.CDS.2328 or g.23417.CDS.2428 or g.23417.CDS.1415 | -
NADH6: NADH dehydrogenase (ubiquinone-8 & 3.5 protons) | 4.5 H+ [cytosol] + NADH [cytosol] + Ubiquinone-8 [cytosol] => 3.5 H+ [extracellular space] + NAD+ [cytosol] + Ubiquinol-8 [cytosol] | several | 1.6.5.3 | g.23417.CDS.3251 and g.23417.CDS.3112 and g.23417.CDS.3659 and g.23417.CDS.3300 and g.23417.CDS.3980 and g.23417.CDS.3660 and g.23417.CDS.3422 and g.23417.CDS.3083 and g.23417.CDS.3359 and g.23417.CDS.3078 and g.23417.CDS.3480 and g.23417.CDS.3501 and g.23417.CDS.3501 and g.23417.CDS.3527 | -
NTRIR2x: nitrite Reductase (NADH) | 5 H+ + 3 NADH + Nitrite => 2 H2O + 3 NAD+ + Ammonium | cytosol | 1.7.1.15, 1.7.1.4 | 1045856.3.peg.2557 or (1045856.3.peg.4055 and 1045856.3.peg.4056) | -
NTRIR2y: Nitrite reductase (NADP) | 5 H+ + 3 NADPH + Nitrite => 2 H2O + 3 NADP+ + Ammonium | cytosol | 1.7.1.4 | 1045856.3.peg.2557 or (1045856.3.peg.4055 and 1045856.3.peg.4056) | -
CYTBD2: cytochrome oxidase bd (menaquinol-8: 2 protons) | 2 H+ [cytosol] + Menaquinol 8 [cytosol] + 0.5 O2 [cytosol] => H2O [cytosol] + 2 H+ [extracellular space] + Menaquinone 8 [cytosol] | several | - | (1045856.3.peg.1241 and 1045856.3.peg.1242) or (1045856.3.peg.2061 and 1045856.3.peg.2062) | -
NADH10: NADH dehydrogenase (menaquinone-8 & 0 protons) | H+ + Menaquinone 8 + NADH => Menaquinol 8 + NAD+ | cytosol | - | g.23417.CDS.2536 or g.23417.CDS.2328 or g.23417.CDS.2428 or g.23417.CDS.1415 | -
DMSOR1: Dimethyl sulfoxide reductase (Menaquinol 8) | Dimethyl sulfoxide + Menaquinol 8 => Dimethyl sulfide + H2O + Menaquinone 8 | cytosol | - | (g.23417.CDS.1073 or g.23417.CDS.1946) and (g.23417.CDS.1974 or g.23417.CDS.1849) and (g.23417.CDS.1671 or g.23417.CDS.1047) | -
biomass386 | 0.0030965 10-Formyltetrahydrofolate + 0.0030965 2-Demethylmenaquinone 8 + 0.0030965 5-Methyltetrahydrofolate + 0.0030965 acyl carrier protein + 0.025011 Peptidoglycan polymer (n subunits) + 0.0030965 Adenosylcobalamin + 0.42793 L-alanine + 0.0030965 S-Adenosyl-L-methionine + 0.2467 L-argininium(1+) + 0.20083 L-asparagine + 0.20083 L-aspartate(1-) + 40.1102 ATP + 0.0030965 calcium(2+) + 0.0030965 Chloride + 0.010648 cardiolipin (tetraoctadecanoyl, n-C18:0) + 0.010648 cardiolipin (14-methyl-hexadecanoyl, anteiso-C17) + 0.010648 cardiolipin (15-methyl-hexadecanoyl, iso-C17) + 0.0030965 CoA + 0.0030965 Co2+ + 0.025011 core oligosaccharide lipid A + 0.084104 CTP + 0.0030965 Cu2+ + 0.076146 L-cysteine + 0.014565 dATP + 0.017475 dCTP + 0.017475 dGTP + DNA replication + 0.014565 dTTP + 0.0030965 FAD + 0.0030965 Fe2+ + 0.0030965 Fe3+ + 0.21909 L-glutamine + 0.21909 L-glutamate(1-) + 0.50987 Glycine + 0.0030965 Reduced glutathione + 0.13541 GTP + 35.5403 H2O + 0.079264 L-histidine + 0.2418 L-isoleucine + 0.0030965 potassium + 0.37539 L-leucine + 0.28544 L-lysinium(1+) + 0.1278 L-methionine + 0.0030965 magnesium + 0.0030965 Mn2+ + 0.0030965 Menaquinone 8 + 0.0030965 NAD+ + 0.0030965 NADP+ + 0.010648 phosphatidylethanolamine (dioctadecanoyl, n-C18:0) + 0.010648 Phosphatidylethanolamine (14-methyl-hexadecanoyl, anteiso-C17) + 0.010648 Phosphatidylethanolamine (15-methyl-hexadecanoyl, iso-C17) + 0.010648 Phosphatidylglycerol (dioctadecanoyl, n-C18:0) + 0.010648 Phosphatidylglycerol (14-methyl-hexadecanoyl, anteiso-C17) + 0.010648 Phosphatidylglycerol (15-methyl-hexadecanoyl, iso-C17) + 0.15452 L-phenylalanine + 0.0030965 Protoheme + 0.18435 L-proline + Protein biosynthesis + 0.0030965 Putrescine + 0.0030965 Pyridoxal 5-phosphate + 0.0030965 Ubiquinone-8 + 0.0030965 Riboflavin + RNA transcription + 0.17946 L-serine + 0.0030965 Siroheme + 0.0030965 sulfate + 0.0030965 Spermidine + 0.0030965 5,6,7,8-Tetrahydrofolate + 0.0030965 Thiamine diphosphate + 0.21107 L-threonine + 0.047202 L-tryptophan + 0.12068 L-tyrosine + 0.025011 Undecaprenyl diphosphate + 0.090832 UTP + 0.35223 L-valine + 0.0030965 Zinc => 0.025011 Peptidoglycan polymer (n-1 subunits) + 40 ADP + 0.0030965 apoprotein + Produced biomass + 0.0030965 Cobinamide + 0.0030965 5,6-Dimethylbenzimidazole + 40 H+ + 39.9969 phosphate + 0.4846 Diphosphate | cytosol | - | - | -
TMAOR1: Trimethylamine N-oxide reductase (menaquinol 8) | H+ + Menaquinol 8 + Trimethylamine N-oxide => H2O + Menaquinone 8 + trimethylamine | cytosol | - | (g.23417.CDS.1946 or g.23417.CDS.1073) and (g.23417.CDS.1974 or g.23417.CDS.1849) and (g.23417.CDS.1671 or g.23417.CDS.1047) | -
DMSOR2: Dimethyl sulfoxide reductase (Demethylmenaquinol 8) | 2-Demethylmenaquinol 8 + Dimethyl sulfoxide => 2-Demethylmenaquinone 8 + Dimethyl sulfide + H2O | cytosol | - | (g.23417.CDS.1073 or g.23417.CDS.1946) and (g.23417.CDS.1974 or g.23417.CDS.1849) and (g.23417.CDS.1047 or g.23417.CDS.1671) | -
NADH9: NADH dehydrogenase (demethylmenaquinone-8 & 0 protons) | 2-Demethylmenaquinone 8 + H+ + NADH => 2-Demethylmenaquinol 8 + NAD+ | cytosol | - | g.23417.CDS.2536 or g.23417.CDS.2328 or g.23417.CDS.1415 or g.23417.CDS.2428 | -
TMAOR2: Trimethylamine N-oxide reductase (demethylmenaquinol 8) | 2-Demethylmenaquinol 8 + H+ + Trimethylamine N-oxide => 2-Demethylmenaquinone 8 + H2O + trimethylamine | cytosol | - | (g.23417.CDS.1946 or g.23417.CDS.1073) and (g.23417.CDS.1849 or g.23417.CDS.1974) and (g.23417.CDS.1671 or g.23417.CDS.1047) | -